Biotin Biosynthesis in an organism or community that the file does not name
Subsystem of 2015_08_27_model (marichards/methanococcus), a genome-scale metabolic model of an organism or community that the file does not name. It holds 4 reactions and 4 genes.

- H + CoA + ATP + Pimelate => PPi + AMP + Pimeloyl-CoA in the cytosol. 6-Carboxyhyxanoate:CoA ligase (AMP-forming) (EC 6.2.1.14), encoded by mmp1575.
- S-Adenosyl-L-methionine + 8-Amino-7-oxononanoate <=> 7-8-Diaminononanoate + S-Adenosyl-4-methylthio-2-oxobutanoate in the cytosol. S-Adenosyl-L-methionine:8-amino-7-oxononanoate aminotransferase (EC 2.6.1.62), encoded by mmp0865.
- CO2 + ATP + 7-8-Diaminononanoate => 3 H + Phosphate + ADP + Dethiobiotin in the cytosol. 7,8-Diaminononanoate:carbon-dioxide cyclo-ligase (EC 6.3.3.3), encoded by mmp1573.
- S-Adenosyl-L-methionine + Dethiobiotin + S => H + L-Methionine + 5'-Deoxyadenosine + BIOT in the cytosol. Biotin synthase (EC 2.8.1.6), encoded by mmp1238.

Genes: mmp1575, mmp1238, mmp1573, mmp0865